No description (dengxiao01/model_contorl), a genome-scale metabolic model of Haemophilus influenzae Rd KW20: subsystems with one or two reactions
The model file names no subsystems; reactions are grouped by the subsystem or pathway that their identifiers have in BiGG, VMH, KEGG or MetaCyc, so a group may be only a fragment of its pathway.

Glutamate metabolism;Nitrogen metabolism
1. mnxr100024, EC 6.3.1.2
   H(+) + L-glutamine + ADP + phosphate <=> ATP + NH4(+) + L-glutamate  (generic compartment 1)
   Genes: glnA;HI_0865

Glutamate metabolism
1. mnxr100030, EC 1.4.1.13, 1.4.1.14, 1.4.7.1, 2.4.2.14, 3.5.1.2, 3.5.1.38, 4.3.3.6, 6.3.4.2, 6.3.5.2, 6.3.5.4, 6.3.5.5, 6.3.5.7
   L-glutamine + H2O <=> NH4(+) + L-glutamate  (generic compartment 1)
   Genes: hisH;HI_0472 or pdxT;HI_1648
2. mnxr100098, EC 1.6.4.2, 1.8.1.7, 1.8.4.2
   H(+) + glutathione disulfide + NADPH <=> 2 glutathione + NADP(+)  (generic compartment 1)
   Genes: gor;HI_0161

Glutamate metabolism;Nitrogen metabolism;Arginine and proline metabolism
1. mnxr100086, EC 1.4.1.13, 1.4.1.3, 1.4.1.4
   H(+) + 2-oxoglutarate + NH4(+) + NADPH <=> NADP(+) + L-glutamate + H2O  (generic compartment 1)
   Genes: gdhA;HI_0189

Glyoxylate Metabolism
1. mnxr100328, EC 2.7.1.31
   H(+) + ADP + (2R)-3-phosphoglycerate <=> ATP + (R)-glycerate  (generic compartment 1)
   Genes: glxK;HI_0091

Methylglyoxal Metabolism
1. mnxr100353, EC 3.1.2.12, 3.1.2.6
   (R)-S-lactoylglutathione + H2O <=> H(+) + glutathione + (R)-lactate  (generic compartment 1)
   Genes: gloC;HI_1663
2. mnxr101551, EC 4.2.3.3
   methylglyoxal + phosphate <=> dihydroxyacetone phosphate  (generic compartment 1)
   Genes: mgsA;HI_1234

Nitrogen metabolism
1. mnxr100482, EC 4.2.1.1
   CO2 + H2O <=> H(+) + hydrogencarbonate  (generic compartment 1)
   Genes: can;HI_1301

Glycine, serine and threonine metabolism;Lysine biosynthesis
1. mnxr100734, EC 1.1.1.3
   H(+) + L-aspartate 4-semialdehyde + NADPH <=> L-homoserine + NADP(+)  (generic compartment 1)
   Genes: thrA;HI_0089

Amino acid metabolism: Homoserine biosynthesis
1. mnxr100735, EC 1.1.1.3
   NADH + H(+) + L-aspartate 4-semialdehyde <=> L-homoserine + NAD(+)  (generic compartment 1)
   Genes: thrA;HI_0089

Carbon fixation;Pyruvate metabolism
1. mnxr101443, EC 1.1.1.38, 1.1.1.39, 1.1.1.40, 1.1.1.42
   (S)-malate + NADP(+) <=> CO2 + pyruvate + NADPH  (generic compartment 1)
   Genes: maeB;HI_1245

Amino Acid Metabolism
1. mnxr102303, EC 1.5.1.2, 1.5.99.8
   NADH + (S)-1-pyrroline-5-carboxylate + 2 H(+) <=> L-proline + NAD(+)  (generic compartment 1)
   Genes: proC;HI_0307

Glycine and Serine Metabolism
1. mnxr102527, EC 1.1.1.95
   NADH + H(+) + 3-phosphooxypyruvate <=> (2R)-3-phosphoglycerate + NAD(+)  (generic compartment 1)
   Genes: serA;HI_0465
2. mnxr188117, EC 2.1.2.1
   (6R)-5,10-methylene-5,6,7,8-tetrahydrofolate + glycine + H2O <=> (6S)-5,6,7,8-tetrahydrofolate + L-serine  (generic compartment 1)
   Genes: glyA;HI_0889

Glycolysis/Gluconeogenesis/Entner-Doudoroff pathway
1. mnxr102547, EC 5.4.2.1, 5.4.2.11, 5.4.2.12
   (2R)-2-phosphoglycerate <=> (2R)-3-phosphoglycerate  (generic compartment 1)
   Genes: gpmA;gpm;HI_0757

Anaplerotic Reactions
1. mnxr103069, EC 2.5.1.6, 3.6.1.1, 3.6.1.25, 3.6.1.28
   diphosphate + phosphate <=> triphosphate + H2O  (generic compartment 1)
   Genes: HI_1598
2. mnxr103099, EC 4.1.1.49
   CO2 + ADP + phosphoenolpyruvate <=> ATP + oxaloacetate  (generic compartment 1)
   Genes: pckA;HI_0809

Phenylalanine, tyrosine and tryptophan biosynthesis
1. mnxr103156, EC 5.3.1.24
   1-(2-carboxyphenylamino)-1-deoxy-D-ribulose 5-phosphate <=> N-(5-phospho-beta-D-ribosyl)anthranilate  (generic compartment 1)
   Genes: trpC;HI_1389.1
2. mnxr103226, EC 2.5.1.19
   3-phosphoshikimate + phosphoenolpyruvate <=> 5-O-(1-carboxyvinyl)-3-phosphoshikimate + phosphate  (generic compartment 1)
   Genes: aroA;HI_1589

Amino acids and related molecules
1. mnxr103265, EC 3.1.3.3
   O-phospho-D-serine + H2O <=> D-serine + phosphate  (generic compartment 1)
   Genes: serB;HI_1033

Valine, leucine and isoleucine biosynthesis
1. mnxr104714, EC 4.3.1.17, 4.3.1.19
   L-threonine <=> 2-oxobutanoate + NH4(+)  (generic compartment 1)
   Genes: ilvA;HI_0738.1

UREA CYCLE
1. mnxr105153, EC 3.5.1.5
   urea + 2 H(+) + H2O <=> CO2 + 2 NH4(+)  (generic compartment 1)
   Genes: ureC;HI_0539 or ureB;HI_0540 or ureA;HI_0541

Transport
1. mnxr105281c1c2, EC 3.6.3.5, 7.2.2.20
   H(+) [generic compartment 1] + ADP [generic compartment 1] + Zn(2+) [generic compartment 1] + phosphate [generic compartment 1] <=> ATP [generic compartment 1] + Zn(2+) [generic compartment 2] + H2O [generic compartment 1]
   Genes: znuC;HI_0408

Pentose and glucuronate interconversions
1. mnxr107636, EC 1.1.1.130
   H(+) + NADPH + 2,3-dioxo-L-gulonate <=> NADP(+) + 3-dehydro-L-gulonate  (generic compartment 1)
   Genes: dlgD;HI_1031
2. mnxr152166, EC 2.7.7.23, 2.7.7.64, 2.7.7.9
   UTP + alpha-D-glucose 1-phosphate + H(+) <=> UDP-alpha-D-glucose + diphosphate  (generic compartment 1)
   Genes: galU;HI_0812

Lysine biosynthesis
1. mnxr108727, EC 1.17.1.8
   NADH + (2S,4S)-4-hydroxy-2,3,4,5-tetrahydrodipicolinate + H(+) <=> (S)-2,3,4,5-tetrahydrodipicolinate + NAD(+) + H2O  (generic compartment 1)
   Genes: dapB;HI_1308
2. mnxr147821, EC 6.3.2.13
   UDP-N-acetyl-alpha-D-muramoyl-L-alanyl-gamma-D-glutamyl-meso-2,6-diaminoheptanedioate + H(+) + ADP + phosphate <=> ATP + meso-2,6-diaminoheptanedioate + UDP-N-acetyl-alpha-D-muramoyl-L-alanyl-D-glutamate  (generic compartment 1)
   Genes: murE;HI_1133

formaldehyde oxidation II (glutathione-dependent)
1. mnxr110840, EC 1.1.1.1, 1.1.1.284
   H(+) + NADPH + S-formylglutathione <=> NADP(+) + S-(hydroxymethyl)glutathione  (generic compartment 1)
   Genes: frmA;adhC;HI_0185

enterobacterial common antigen biosynthesis
1. mnxr112349, EC 2.7.8.33
   N-acetyl-alpha-D-glucosaminyl-di-trans,octa-cis-undecaprenyl diphosphate + UMP <=> UDP-N-acetyl-alpha-D-glucosamine + di-trans,octa-cis-undecaprenyl phosphate  (generic compartment 1)
   Genes: wecA;rfe;HI_1716

8-oxo-(d)GTP detoxification I
1. mnxr113234, EC 3.6.1.55, 3.6.1.56, 3.6.1.8, 3.6.1.9
   8-oxo-dGTP + H2O <=> diphosphate + H(+) + 8-oxo-dGMP  (generic compartment 1)
   Genes: mutT;HI_0910

Amino acid metabolism: Lysine biosynthesis
1. mnxr113514, EC 4.3.3.7
   (2S,4S)-4-hydroxy-2,3,4,5-tetrahydrodipicolinate + H(+) + H2O <=> pyruvate + L-aspartate 4-semialdehyde  (generic compartment 1)
   Genes: dapA;HI_0255
2. mnxr148597, EC 1.17.1.8
   (2S,4S)-4-hydroxy-2,3,4,5-tetrahydrodipicolinate + H(+) + NADPH <=> (S)-2,3,4,5-tetrahydrodipicolinate + NADP(+) + H2O  (generic compartment 1)
   Genes: dapB;HI_1308

N6-L-threonylcarbamoyladenosine37-modified tRNA biosynthesis
1. mnxr113802, EC 2.7.7.87
   diphosphate + L-threonylcarbamoyladenylate + H2O <=> L-threonine + ATP + hydrogencarbonate  (generic compartment 1)
   Genes: tsaC;rimN;HI_0656

Thiamine metabolism
1. mnxr114031, EC 2.5.1.3
   4-amino-2-methyl-5-(diphosphooxymethyl)pyrimidine + 2 H(+) + 2-(2-carboxy-4-methylthiazol-5-yl)ethyl phosphate <=> diphosphate + CO2 + thiamine phosphate  (generic compartment 1)
   Genes: thiE;HI_0417
2. mnxr153417, EC 2.2.1.7
   CO2 + 1-deoxy-D-xylulose 5-phosphate <=> H(+) + pyruvate + D-glyceraldehyde 3-phosphate  (generic compartment 1)
   Genes: dxs;HI_1439

superpathway of fucose and rhamnose degradation
1. mnxr114080, EC 5.1.3.-, 5.1.3.29
   alpha-L-fucose <=> beta-L-fucose  (generic compartment 1)
   Genes: fucU;HI_0612

thiamine diphosphate biosynthesis I (E. coli)
1. mnxr114610, EC 2.5.1.3
   4-amino-2-methyl-5-(diphosphooxymethyl)pyrimidine + 2 H(+) + 2-[(2R,5Z)-2-carboxy-4-methylthiazol-5(2H)-ylidene]ethyl phosphate <=> diphosphate + CO2 + thiamine phosphate  (generic compartment 1)
   Genes: thiE;HI_0417

L-glutamate degradation V (via hydroxyglutarate)
1. mnxr114634, EC 1.1.1.399, 1.1.1.95, 1.1.99.2
   NADH + H(+) + 2-oxoglutarate <=> (R)-2-hydroxyglutarate + NAD(+)  (generic compartment 1)
   Genes: serA;HI_0465

guanylyl molybdenum cofactor biosynthesis
1. mnxr114873, EC 2.7.7.77
   GTP + Mo-molybdopterin + H(+) <=> Mo-molybdopterin guanine dinucleotide + diphosphate  (generic compartment 1)
   Genes: mobA;mob;HI_0844

terminal O-glycans residues modification (via type 2 precursor disaccharide)
1. mnxr115171, EC 2.4.99.6
   CMP + an N-acetyl-alpha-neuraminyl-(2->3)-beta-D-galactosyl-(1->4)-N-acetyl-beta-D-glucosaminyl derivative <=> CMP-N-acetyl-beta-neuraminate + a beta-D-galactosyl-(1->4)-N-acetyl-beta-D-glucosaminyl derivative  (generic compartment 1)
   Genes: lsgB;HI_1699

Pyruvate metabolism/TCA Reactions
1. mnxr116110, EC 4.1.1.31
   oxaloacetate + phosphate <=> hydrogencarbonate + phosphoenolpyruvate  (generic compartment 1)
   Genes: ppc;HI_1636

pyrimidine deoxyribonucleotides de novo biosynthesis II
1. mnxr116254, EC 1.1.98.6
   CO2 + a 2'-deoxyribonucleoside 5'-triphosphate + H2O <=> formate + a ribonucleoside 5'-triphosphate  (generic compartment 1)
   Genes: nrdD;HI_0075

molybdenum cofactor biosynthesis
1. mnxr121181, EC 4.6.1.17
   (8S)-3',8-cyclo-7,8-dihydroguanosine 5'-triphosphate <=> cyclic pyranopterin phosphate + diphosphate  (generic compartment 1)
   Genes: moaC;HI_1675

CDP-diacylglycerol biosynthesis III
1. mnxr122885, EC 2.3.1.275
   an acyl phosphate + sn-glycerol 3-phosphate <=> a 1-acyl-sn-glycero-3-phosphate + phosphate  (generic compartment 1)
   Genes: plsY;HI_0266

anhydromuropeptides recycling II
1. mnxr126222, EC 2.7.1.170
   N-acetyl-beta-D-muramate 6-phosphate + H(+) + ADP <=> 1,6-anhydro-N-acetyl-beta-muramate + ATP + H2O  (generic compartment 1)
   Genes: anmK;HI_0753

5-(carboxymethoxy)uridine biosynthesis
1. mnxr129274
   (S)-S-adenosyl-L-methionine + prephenate <=> carboxy-S-adenosyl-L-methionine + 3-phenylpyruvate + H2O  (generic compartment 1)
   Genes: cmoA;HI_0319

Glutathione metabolism
1. mnxr138674, EC 3.5.2.9
   H(+) + ADP + L-glutamate + phosphate <=> ATP + 5-oxo-L-proline + 2 H2O  (generic compartment 1)
   Genes: pxpA;HI_1729 or pxpB;HI_1731 or pxpC;HI_1730

Starch and sucrose metabolism
1. mnxr145051, EC 2.7.7.27
   ADP-alpha-D-glucose + diphosphate <=> alpha-D-glucose 1-phosphate + H(+) + ATP  (generic compartment 1)
   Genes: glgC;HI_1359

Cysteine and methionine metabolism
1. mnxr145261, EC 2.3.1.31
   acetyl-CoA + L-homoserine <=> CoA + O-acetyl-L-homoserine  (generic compartment 1)
   Genes: metXA;met2;HI_1263
2. mnxr152916, EC 3.2.2.9
   S-adenosyl-L-homocysteine + H2O <=> adenine + S-(5-deoxy-beta-D-ribos-5-yl)-L-homocysteine  (generic compartment 1)
   Genes: mtnN;HI_1216

Oxidative Phosphorylation
1. mnxr145285, EC 3.1.3.1, 3.1.3.2, 3.6.1.1, 3.6.2.1
   diphosphate + H2O <=> H(+) + 2 phosphate  (generic compartment 1)
   Genes: ppa;HI_0124

Nucleotide Metabolism
1. mnxr145807, EC 3.1.4.1, 3.6.1.8, 3.6.1.9
   diphosphate + H(+) + AMP <=> ATP + H2O  (generic compartment 1)
   Genes: mazG;HI_0460

S-adenosyl-L-methionine cycle I
1. mnxr146295, EC 4.4.1.21
   (S)-4,5-dihydroxypentane-2,3-dione + L-homocysteine <=> S-(5-deoxy-beta-D-ribos-5-yl)-L-homocysteine  (generic compartment 1)
   Genes: luxS;HI_0491

Calvin-Benson-Bassham cycle
1. mnxr146354, EC 5.3.1.6, 5.3.1.9
   D-ribulose 5-phosphate <=> aldehydo-D-ribose 5-phosphate  (generic compartment 1)
   Genes: rpiA;HI_0464
2. mnxr152016, EC 2.2.1.1
   D-xylulose 5-phosphate + aldehydo-D-ribose 5-phosphate <=> D-sedoheptulose 7-phosphate + D-glyceraldehyde 3-phosphate  (generic compartment 1)
   Genes: tktA;HI_1023

Selenoamino acid metabolism
1. mnxr146403, EC 2.7.9.3
   selenophosphate + 2 H(+) + AMP + phosphate <=> ATP + hydrogenselenide + H2O  (generic compartment 1)
   Genes: selD;HI_0200

Amino acid metabolism: Glycine, Serine and Threonine metabolism
1. mnxr146410, EC 4.1.99.1, 4.2.1.13, 4.2.1.22, 4.2.3.1, 4.3.1.15, 4.3.1.17, 4.3.1.19
   pyruvate + NH4(+) <=> L-serine  (generic compartment 1)
   Genes: sdaA;HI_0288

D-Glutamine and D-glutamate metabolism
1. mnxr146663, EC 6.3.2.9
   H(+) + ADP + UDP-N-acetyl-alpha-D-muramoyl-L-alanyl-D-glutamate + phosphate <=> D-glutamate + ATP + UDP-N-acetyl-alpha-D-muramoyl-L-alanine  (generic compartment 1)
   Genes: murD;HI_1136

Glyoxylate and dicarboxylate metabolism
1. mnxr146938, EC 4.1.3.16, 4.1.3.17, 4.1.3.42
   pyruvate + glyoxylate <=> 4-hydroxy-2-oxoglutarate  (generic compartment 1)
   Genes: eda;HI_0047

Ubiquinone and other terpenoid-quinone biosynthesis
1. mnxr148517, EC 4.2.1.113
   2-succinylbenzoate + H2O <=> (1R,6R)-6-hydroxy-2-succinyl-cyclohexa-2,4-diene-1-carboxylate  (generic compartment 1)
   Genes: menC;HI_0969
2. mnxr150168, EC 4.2.99.20
   pyruvate + (1R,6R)-6-hydroxy-2-succinyl-cyclohexa-2,4-diene-1-carboxylate <=> 5-enolpyruvoyl-6-hydroxy-2-succinyl-cyclohex-3-ene-1-carboxylate  (generic compartment 1)
   Genes: menH;HI_0282

ribose phosphorylation
1. mnxr150194, EC 5.-.-.-, 5.4.99.-, 5.4.99.62
   beta-D-ribofuranose <=> beta-D-ribopyranose  (generic compartment 1)
   Genes: rbsD;HI_0501

Amino sugar and nucleotide sugar metabolism
1. mnxr151354, EC 4.2.1.126
   N-acetyl-beta-D-muramate 6-phosphate + H2O <=> N-acetyl-alpha-D-glucosamine 6-phosphate + (R)-lactate  (generic compartment 1)
   Genes: murQ;HI_0754

Folate biosynthesis
1. mnxr151401, EC 4.1.2.25
   6-hydroxymethyl-7,8-dihydropterin + glycolaldehyde <=> 7,8-dihydroneopterin  (generic compartment 1)
   Genes: folB;HI_0265
2. mnxr192419, EC 3.6.1.-, 3.6.1.67
   7,8-dihydroneopterin 3'-phosphate + diphosphate + H(+) <=> 7,8-dihydroneopterin 3'-triphosphate + H2O  (generic compartment 1)
   Genes: nudB;ntpA;HI_0316

Transport, extracellular
1. mnxr151452c1c2
   PMF [generic compartment 1] + alpha-L-fucose [generic compartment 1] <=> PMF [generic compartment 2] + alpha-L-fucose [generic compartment 2]
   Genes: fucP;HI_0610

Sulfite metabolism
1. mnxr151670, EC 2.8.1.1
   thiocyanate + 2 H(+) + sulfite <=> thiosulfate + hydrogen cyanide  (generic compartment 1)
   Genes: glpE;HI_0679

pyridoxal 5'-phosphate biosynthesis II
1. mnxr151980, EC 4.3.3.6
   pyridoxal 5'-phosphate + H(+) + L-glutamate + phosphate + 3 H2O <=> L-glutamine + aldehydo-D-ribose 5-phosphate + D-glyceraldehyde 3-phosphate  (generic compartment 1)
   Genes: pdxS;HI_1647 or pdxT;HI_1648

superpathway of (Kdo)2-lipid A biosynthesis
1. mnxr152024, EC 3.1.3.45
   3-deoxy-alpha-D-manno-oct-2-ulosonate + phosphate <=> 3-deoxy-alpha-D-manno-2-octulosonate-8-phosphate + H2O  (generic compartment 1)
   Genes: HI_1679

Lipopolysaccharide Biosynthesis / Recycling
1. mnxr152039, EC 2.5.1.55, 4.1.2.16
   D-arabinose 5-phosphate + phosphoenolpyruvate + H2O <=> 3-deoxy-alpha-D-manno-2-octulosonate-8-phosphate + phosphate  (generic compartment 1)
   Genes: kdsA;HI_1557
2. mnxr192676, EC 5.1.3.20
   ADP-D-glycero-beta-D-manno-heptose <=> ADP-L-glycero-beta-D-manno-heptose  (generic compartment 1)
   Genes: hldD;rfaD;HI_1114

Nucleotide sugar metabolism
1. mnxr152254, EC 5.1.3.2
   UDP-alpha-D-glucose <=> UDP-alpha-D-galactose  (generic compartment 1)
   Genes: galE;HI_0351

Galactose metabolism
1. mnxr152269, EC 2.7.7.12
   UDP-alpha-D-glucose + alpha-D-galactose 1-phosphate <=> UDP-alpha-D-galactose + alpha-D-glucose 1-phosphate  (generic compartment 1)
   Genes: galT;HI_0820
2. mnxr192436, EC 2.7.1.6
   alpha-D-galactose 1-phosphate + H(+) + ADP <=> alpha-D-galactose + ATP  (generic compartment 1)
   Genes: galK;HI_0819

Biotin metabolism
1. mnxr152975, EC 2.6.1.62
   (S)-S-adenosyl-L-methionine + (S)-8-amino-7-oxononanoate <=> (7R,8S)-7,8-diammoniononanoate + S-adenosyl-4-methylsulfanyl-2-oxobutanoate  (generic compartment 1)
   Genes: bioA;HI_1554

Biomass and maintenance functions
1. mnxr153054, EC 2.3.1.193, 2.7.1.1, 2.7.1.2, 2.7.11.24, 3.1.3.1, 3.1.3.2, 3.1.3.29, 3.4.21.53, 3.6.1.-, 3.6.1.15, 3.6.1.3, 3.6.1.5, 3.6.1.8, 3.6.2.1, 3.6.3.1, 3.6.3.10, 3.6.3.11, 3.6.3.12, 3.6.3.14, 3.6.3.15, 3.6.3.16, 3.6.3.17, 3.6.3.18, 3.6.3.19, 3.6.3.2, 3.6.3.20, 3.6.3.21, 3.6.3.22, 3.6.3.23, 3.6.3.24, 3.6.3.25, 3.6.3.26, 3.6.3.27, 3.6.3.28, 3.6.3.29, 3.6.3.3, 3.6.3.30, 3.6.3.31, 3.6.3.32, 3.6.3.33, 3.6.3.34, 3.6.3.35, 3.6.3.36, 3.6.3.37, 3.6.3.38, 3.6.3.39, 3.6.3.4, 3.6.3.40, 3.6.3.41, 3.6.3.42, 3.6.3.43, 3.6.3.44, 3.6.3.46, 3.6.3.47, 3.6.3.48, 3.6.3.49, 3.6.3.5, 3.6.3.50, 3.6.3.51, 3.6.3.52, 3.6.3.53, 3.6.3.54, 3.6.3.55, 3.6.3.6, 3.6.3.7, 3.6.3.8, 3.6.3.9, 3.6.4.1, 3.6.4.10, 3.6.4.11, 3.6.4.12, 3.6.4.13, 3.6.4.2, 3.6.4.3, 3.6.4.4, 3.6.4.5, 3.6.4.6, 3.6.4.7, 3.6.4.8, 3.6.4.9, 5.6.1.1, 5.6.1.7, 5.6.1.8, 7.1.2.1, 7.1.2.2, 7.6.2.1, 7.6.2.2
   H(+) + ADP + phosphate <=> ATP + H2O  (generic compartment 1)
   Genes: deaD;csdA;HI_0231 or dnaB;HI_1574 or ettA;HI_1252 or hrpA;HI_1070 or recG;HI_1740 or recQ;HI_0728 or rep;HI_0649 or rhlB;HI_0892 or ruvA;HI_0313 or ruvB;HI_0312 or srmB;HI_0422 or uup-B;HI_1342 or uup;uup-A;HI_1300 or uvrD;mutB;HI_1188 or HI_0290 or HI_0387

Biosynthesis of steroids
1. mnxr153215, EC 2.7.7.60
   CTP + H(+) + 2-C-methyl-D-erythritol 4-phosphate <=> diphosphate + 4-CDP-2-C-methyl-D-erythritol  (generic compartment 1)
   Genes: ispD;HI_0672
2. mnxr188381, EC 4.6.1.12
   CMP + 2-C-methyl-D-erythritol 2,4-cyclic diphosphate <=> 4-CDP-2-C-methyl-D-erythritol 2-phosphate  (generic compartment 1)
   Genes: ispF;HI_0671

Methane metabolism
1. mnxr153519, EC 4.1.2.13, 4.1.2.40
   beta-D-fructose 1,6-bisphosphate <=> D-glyceraldehyde 3-phosphate + dihydroxyacetone phosphate  (generic compartment 1)
   Genes: fba;HI_0524
2. mnxr99475, EC 1.17.1.9, 1.2.1.2
   NADH + CO2 <=> formate + NAD(+)  (generic compartment 1)
   Genes: fdxG;HI_0006

D-threonate degradation
1. mnxr169858, EC 4.1.1.104
   CO2 + dihydroxyacetone phosphate <=> H(+) + 3-dehydro-4-O-phospho-L-erythronate  (generic compartment 1)
   Genes: otnC;HI_1012

D-erythronate degradation I
1. mnxr169861, EC 4.1.1.104
   CO2 + dihydroxyacetone phosphate <=> H(+) + 3-dehydro-4-O-phospho-D-erythronate  (generic compartment 1)
   Genes: otnC;HI_1012

Pantothenate and CoA biosynthesis
1. mnxr173045, EC 1.1.1.383, 1.1.1.86
   (2S)-2-acetolactate + H(+) + NADPH <=> NADP(+) + (2R)-2,3-dihydroxy-3-methylbutanoate  (generic compartment 1)
   Genes: ilvC;HI_0682

Purine metabolism (De novo)
1. mnxr188698, EC 6.3.4.13
   N(1)-(5-phospho-beta-D-ribosyl)glycinamide + H(+) + ADP + phosphate <=> 5-phospho-beta-D-ribosylamine + glycine + ATP  (generic compartment 1)
   Genes: purD;HI_0888

Cysteine metabolism;Sulfur metabolism
1. mnxr188826, EC 2.3.1.30
   acetyl-CoA + L-serine <=> O-acetyl-L-serine + CoA  (generic compartment 1)
   Genes: cysE;HI_0606

TCA cycle;CO2 fixation
1. mnxr188878, EC 6.2.1.5
   succinyl-CoA + ADP + phosphate <=> succinate + ATP + CoA  (generic compartment 1)
   Genes: sucC;HI_1196 or sucD;HI_1197

Murein Recycling
1. mnxr190109, EC 2.7.1.59
   N-acetyl-D-glucosamine + ATP <=> N-acetyl-alpha-D-glucosamine 6-phosphate + H(+) + ADP  (generic compartment 1)
   Genes: nagK;HI_0182

Tryptophan metabolism
1. mnxr190494, EC 2.3.1.16, 2.3.1.38, 2.3.1.9
   acetoacetyl-CoA + CoA <=> 2 acetyl-CoA  (generic compartment 1)
   Genes: atoB;thi;thl;HI_0771

Membrane Lipid Metabolism
1. mnxr190515, EC 6.4.1.2
   acetyl-CoA + ATP + hydrogencarbonate <=> malonyl-CoA + H(+) + ADP + phosphate  (generic compartment 1)
   Genes: accC;HI_0972

Cofactor and Prosthetic Group Biosynthesis, Pantothenate and CoA Biosynthesis
1. mnxr190696, EC 2.7.7.3
   3'-dephospho-CoA + diphosphate <=> H(+) + (R)-4'-phosphopantetheine + ATP  (generic compartment 1)
   Genes: coaD;kdtB;HI_0651

Valine, leucine and isoleucine degradation;Valine, leucine and isoleucine biosynthesis
1. mnxr190730, EC 2.6.1.42
   (S)-3-methyl-2-oxopentanoate + L-glutamate <=> 2-oxoglutarate + L-isoleucine  (generic compartment 1)
   Genes: ilvE;HI_1193
2. mnxr96230, EC 2.6.1.42, 2.6.1.6
   L-valine + 2-oxoglutarate <=> 3-methyl-2-oxobutanoate + L-glutamate  (generic compartment 1)
   Genes: ilvE;HI_1193

Cysteine Metabolism
1. mnxr190736, EC 3.1.3.7, 3.1.3.97
   adenosine 3',5'-bisphosphate + H2O <=> AMP + phosphate  (generic compartment 1)
   Genes: cysQ;HI_0559
2. mnxr97007, EC 2.5.1.47, 2.5.1.65
   hydrogen sulfide + O-acetyl-L-serine <=> acetate + L-cysteine  (generic compartment 1)
   Genes: cysK;HI_1103

Biosynthesis of steroids: Terpenoid backbone synthesis
1. mnxr191085, EC 2.5.1.1, 2.5.1.10, 2.5.1.29
   (2E)-geranyl diphosphate + isopentenyl diphosphate <=> (2E,6E)-farnesyl diphosphate + diphosphate  (generic compartment 1)
   Genes: ispA;HI_1438

ROS Detoxification
1. mnxr191196, EC 1.15.1.1
   2 superoxide + 2 H(+) <=> H2O2 + O2  (generic compartment 1)
   Genes: sodA;HI_1088
2. mnxr96455, EC 1.11.1.21, 1.11.1.6, 1.14.18.1
   2 H2O2 <=> O2 + 2 H2O  (generic compartment 1)
   Genes: katA;hktE;HI_0928

reductive TCA cycle II
1. mnxr191211, EC 4.1.3.34
   acetyl-CoA + oxaloacetate <=> (3S)-citryl-CoA  (generic compartment 1)
   Genes: citE;HI_0023

5'-deoxyadenosine degradation II
1. mnxr192382, EC 3.2.2.9
   5'-deoxyadenosine + H2O <=> 5-deoxy-D-ribose + adenine  (generic compartment 1)
   Genes: mtnN;HI_1216

Alanine and aspartate metabolism;Glycine, serine and threonine metabolism
1. mnxr192556, EC 2.6.1.1, 2.6.1.19, 2.6.1.42, 2.6.1.5, 2.6.1.57
   L-aspartate + 2-oxoglutarate <=> oxaloacetate + L-glutamate  (generic compartment 1)
   Genes: aspC;HI_1617

Valine, leucine and isoleucine degradation
1. mnxr192686, EC 2.6.1.1, 2.6.1.42, 2.6.1.57, 2.6.1.6, 2.6.1.67, 2.6.1.88
   L-leucine + 2-oxoglutarate <=> 4-methyl-2-oxopentanoate + L-glutamate  (generic compartment 1)
   Genes: ilvE;HI_1193

Terpenoid backbone biosynthesis
1. mnxr195388, EC 2.5.1.31
   (2E,6E)-farnesyl diphosphate + 8 isopentenyl diphosphate <=> di-trans,octa-cis-undecaprenyl diphosphate + 8 diphosphate  (generic compartment 1)
   Genes: uppS;HI_0920

Nicotinate and nicotinamide metabolism
1. mnxr95841, EC 2.7.7.1, 2.7.7.18
   diphosphate + NAD(+) <=> H(+) + beta-nicotinamide D-ribonucleotide + ATP  (generic compartment 1)
   Genes: nadR;HI_0763

Glycerophospholipid metabolism
1. mnxr99876, EC 1.1.1.8, 1.1.1.94, 1.1.5.3
   NADH + H(+) + dihydroxyacetone phosphate <=> sn-glycerol 3-phosphate + NAD(+)  (generic compartment 1)
   Genes: gpsA;HI_0605